A KEGG organism pathway
Organism: Brevibacterium casei (Prokaryotes > Bacteria > Actinomycetota > Brevibacterium)
Genes are placed on KEGG's reference pathway by orthology. The organism may not use every step.
Only part of this genome's gene assignments is listed here.

Reactions:
- Sulfate => Adenylyl sulfate. ATP + Sulfate <=> Diphosphate + Adenylyl sulfate (R00529, EC 2.7.7.4). Catalysed by sulfate adenylyltransferase subunit 1: I6G59_08645; sulfate adenylyltransferase subunit 2: cysD (I6G59_08640).
- Hydrogen sulfide => L-Cysteine. O-Acetyl-L-serine + Hydrogen sulfide <=> L-Cysteine + Acetate (R00897, EC 2.5.1.47). Catalysed by cysteine synthase: cysK (I6G59_15860).

Name of this pathway: Sulfur cycle - Brevibacterium casei
KEGG pathway bcau01320
Class: Pathway map

Modules complete in this genome:
- Cysteine biosynthesis, serine => cysteine (M00021)
